Pathway: Phenylalanine metabolism - Pseudomonas protegens Cab57
KEGG pathway ppro00360
Organism: Pseudomonas protegens Cab57 (Prokaryotes > Bacteria > other Gammaproteobacteria > Pseudomonas)
Genes are placed on KEGG's reference pathway by orthology. The organism may not use every step.
Class: Metabolism > Amino acid metabolism

Phenylacetate degradation, phenylaxetate => acetyl-CoA/succinyl-CoA (module M00878, partly present):
1. Phenylacetic acid => Phenylacetyl-CoA. ATP + Phenylacetic acid + CoA <=> AMP + Diphosphate + Phenylacetyl-CoA (R02539, EC 6.2.1.30). Catalysed by phenylacetate-CoA ligase: PPC_3161.
2. Phenylacetyl-CoA => 2-(1,2-Epoxy-1,2-dihydrophenyl)acetyl-CoA. Phenylacetyl-CoA + Oxygen + NADPH + H+ <=> 2-(1,2-Epoxy-1,2-dihydrophenyl)acetyl-CoA + H2O + NADP+ (R09838, EC 1.14.13.149). Catalysed by ring-1,2-phenylacetyl-CoA epoxidase subunit PaaA: paaG (PPC_3162); ring-1,2-phenylacetyl-CoA epoxidase subunit PaaB: PPC_3163; ring-1,2-phenylacetyl-CoA epoxidase subunit PaaC: paaI (PPC_3164); ring-1,2-phenylacetyl-CoA epoxidase subunit PaaD: paaJ (PPC_3165); ring-1,2-phenylacetyl-CoA epoxidase subunit PaaE: paaK (PPC_3166).
3. 2-(1,2-Epoxy-1,2-dihydrophenyl)acetyl-CoA <=> 2-Oxepin-2(3H)-ylideneacetyl-CoA (R09837, EC 5.3.3.18). Catalysed by 2-(1,2-epoxy-1,2-dihydrophenyl)acetyl-CoA isomerase: PPC_2758, paaB (PPC_3159).
4. 2-Oxepin-2(3H)-ylideneacetyl-CoA => 3-Oxo-5,6-dehydrosuberyl-CoA semialdehyde. 2-Oxepin-2(3H)-ylideneacetyl-CoA + H2O <=> 3-Oxo-5,6-dehydrosuberyl-CoA semialdehyde (R09836, EC 3.3.2.12). Catalysed by oxepin-CoA hydrolase / 3-oxo-5,6-dehydrosuberyl-CoA semialdehyde dehydrogenase: paaN (PPC_3169).
5. 3-Oxo-5,6-dehydrosuberyl-CoA semialdehyde => 3-Oxo-5,6-dehydrosuberyl-CoA. 3-Oxo-5,6-dehydrosuberyl-CoA semialdehyde + NADP+ + H2O <=> 3-Oxo-5,6-dehydrosuberyl-CoA + NADPH + H+ (R09820, EC 1.2.1.91). Catalysed by oxepin-CoA hydrolase / 3-oxo-5,6-dehydrosuberyl-CoA semialdehyde dehydrogenase: paaN.
6. 3-Oxo-5,6-dehydrosuberyl-CoA => 5-Carboxy-2-pentenoyl-CoA. 3-Oxo-5,6-dehydrosuberyl-CoA + CoA <=> 5-Carboxy-2-pentenoyl-CoA + Acetyl-CoA (R09839, EC 2.3.1.223). Catalysed by 2-(1,2-epoxy-1,2-dihydrophenyl)acetyl-CoA isomerase: PPC_2758, paaB.
7. 5-Carboxy-2-pentenoyl-CoA => (3S)-3-Hydroxyadipyl-CoA. 5-Carboxy-2-pentenoyl-CoA + H2O <=> (3S)-3-Hydroxyadipyl-CoA (R06942, EC 4.2.1.17). Catalysed by enoyl-CoA hydratase: PPC_3092.
8. (3S)-3-Hydroxyadipyl-CoA => 3-Oxoadipyl-CoA. (3S)-3-Hydroxyadipyl-CoA + NAD+ <=> 3-Oxoadipyl-CoA + NADH + H+ (R06941, EC 1.1.1.157). Catalysed by 3-hydroxybutyryl-CoA dehydrogenase: PPC_2186.
9. 3-Oxoadipyl-CoA => Succinyl-CoA. Reaction R00829. No gene is listed for this step.

Further reactions:
* Phenylacetyl-CoA => Phenylacetic acid. Phenylacetyl-CoA + H2O <=> Phenylacetic acid + CoA (R09840, EC 3.1.2.-). Catalysed by acyl-CoA thioesterase: paaD (PPC_3160).
* Phenylpyruvate <=> L-Phenylalanine. L-Phenylalanine + 2-Oxoglutarate <=> Phenylpyruvate + L-Glutamate (R00694, EC 2.6.1.1, 2.6.1.57, 2.6.1.9). Catalysed by aspartate aminotransferase: PPC_2156; aspartate aminotransferase: PPC_1662; histidinol-phosphate aminotransferase: PPC_0965, hisC_2 (PPC_4421); aromatic-amino-acid transaminase: PPC_2068.
* Phenylpyruvate => 2-Hydroxyphenylacetate. Phenylpyruvate + Oxygen <=> 2-Hydroxyphenylacetate + CO2 (R01372, EC 1.13.11.27). Catalysed by 4-hydroxyphenylpyruvate dioxygenase: PPC_3411.
* Phenylacetaldehyde <=> Phenylacetic acid. Phenylacetaldehyde + NAD+ + H2O <=> Phenylacetic acid + NADH + H+ (R02536, EC 1.2.1.39). Catalysed by phenylacetaldehyde dehydrogenase: styD (PPC_3243), peaE (PPC_4231).
* 2-Phenylacetamide => Phenylacetic acid. 2-Phenylacetamide + H2O <=> Phenylacetic acid + Ammonia (R02540, EC 3.5.1.4). Catalysed by amidase: PPC_1400, PPC_2822, PPC_3822, PPC_5160.
* L-Phenylalanine => N-Acetyl-L-phenylalanine. Acetyl-CoA + L-Phenylalanine <=> CoA + N-Acetyl-L-phenylalanine (R00693, EC 2.3.1.53). Catalysed by L-phenylalanine/L-methionine N-acetyltransferase: PPC_2875.
* L-Phenylalanine => 2-Phenylacetamide. L-Phenylalanine + Oxygen <=> 2-Phenylacetamide + CO2 (R00698, EC 1.11.1.21). Catalysed by catalase-peroxidase: PPC_2733.
* Phenethylamine <=> Phenylacetaldehyde. Phenethylamine + Oxygen + H2O <=> Phenylacetaldehyde + Ammonia + Hydrogen peroxide (R02613, EC 1.4.3.4). Catalysed by monoamine oxidase: PPC_1438.
* L-Phenylalanine => L-Tyrosine. Tetrahydrobiopterin + L-Phenylalanine + Oxygen <=> Dihydrobiopterin + L-Tyrosine + H2O (R01795, EC 1.14.16.1). Catalysed by phenylalanine-4-hydroxylase: phhA (PPC_1664).
